Saccharomyces cerevisiae S288C_GCF_000146045.2.seed (wupeng1998/PEAR): Propanoate metabolism
Organism: Saccharomyces cerevisiae S288C
4 reactions and 11 genes.
The model file names no subsystems; reactions are grouped by the subsystem or pathway that their identifiers have in BiGG, VMH, KEGG or MetaCyc, so a group may be only a fragment of its pathway.

1. (2S,3R)-3-hydroxybutane-1,2,3-tricarboxylate pyruvate-lyase (succinate-forming), EC 4.1.3.30
   Methylisocitrate <=> Pyruvate + Succinate  (cytosol)
   Genes: NP_015331.1

2. Propionyladenylate:CoA propionyltransferase, EC 6.2.1.1, 6.2.1.17
   CoA + Propionyladenylate => AMP + H+ + Propionyl-CoA  (cytosol)
   Genes: NP_013254.1 or NP_009347.1

3. 2-Hydroxybutane-1,2,3-tricarboxylate hydro-lyase, EC 4.2.1.79
   2-Methylcitrate <=> H2O + cis-2-Methylaconitate  (cytosol)
   Genes: NP_015326.1

4. Propane-1,3-diol:NAD+ 1-oxidoreductase, EC 1.1.1.1, 1.1.1.202
   NADH + H+ + Propanal <=> NAD + Optal  (cytosol)
   Genes: NP_010030.1 or NP_009703.3 or NP_014032.1 or NP_011258.2 or NP_014051.3 or NP_014555.1 or NP_013800.1

Genes: NP_015331.1, NP_013254.1, NP_009347.1, NP_015326.1, NP_010030.1, NP_009703.3, NP_014032.1, NP_011258.2, NP_014051.3, NP_014555.1, NP_013800.1